Methionine Metabolism in an organism or community that the file does not name
Subsystem of E. coli iJR904 (bioasp/meneco-pp), a genome-scale metabolic model of an organism or community that the file does not name. It holds 14 reactions.
The model file names no subsystems; reactions are grouped by the subsystem or pathway that their identifiers have in BiGG, VMH, KEGG or MetaCyc, so a group may be only a fragment of its pathway.

1. Homoserine O-succinyltransferase (HSST), EC 2.3.1.46
   hom-L + Succinyl-CoA -> O-Succinyl-L-homoserine + CoA  (cytosol)

2. O-succinylhomoserine lyase (L-cysteine) (SHSL1), EC 2.5.1.48
   cys-L + O-Succinyl-L-homoserine -> Succinate + H+ + cyst-L  (cytosol)

3. Cystathionine b-lyase (CYSTL), EC 4.4.1.8
   cyst-L + H2O -> Pyruvate + hcys-L + Ammonium  (cytosol)

4. Homocysteine S-methyltransferase (HCYSMT), EC 2.1.1, 2.1.1.10
   S-Adenosyl-L-methionine + hcys-L -> H+ + met-L + S-Adenosyl-L-homocysteine  (cytosol)

5. S-adenosylhomocysteine nucleosidase (AHCYSNS), EC 3.2.2.9
   S-Adenosyl-L-homocysteine + H2O -> S-Ribosyl-L-homocysteine + Adenine  (cytosol)

6. S-ribosylhomocysteine cleavage enzyme (RHCCE), EC 4.4.1.21
   S-Ribosyl-L-homocysteine -> 4,5-dihydroxy-2,3-pentanedione + hcys-L  (cytosol)

7. 4,5-dihydroxy-2,3-pentanedione cyclization (spontaneous) (DHPTDCs)
   4,5-dihydroxy-2,3-pentanedione -> H2O + 4-hydroxy-5-methyl-3(2H)-furanone  (cytosol)

8. Homocysteine Methyltransferase (HCYSMT2), EC 2.1.1.10
   hcys-L + S-Methyl-L-methionine -> H+ + 2 met-L  (cytosol)

9. Methionine adenosyltransferase (METAT), EC 2.5.1.6
   ATP C10H12N5O13P3 + H2O + met-L -> Diphosphate + Phosphate + S-Adenosyl-L-methionine  (cytosol)

10. Methionine oxidation (spontaneous) (METOX1s)
   Hydrogen peroxide + met-L -> metsox-S-L + H2O  (cytosol)

11. L-methionine-S-oxide reductase (METSOXR1), EC 1.8.4.13, 1.8.4.14
   metsox-S-L + Reduced thioredoxin -> H2O + Oxidized thioredoxin + met-L  (cytosol)

12. Methionine oxidation 2 (spontaneous) (METOX2s)
   Hydrogen peroxide + met-L -> metsox-R-L + H2O  (cytosol)

13. L-methionine-R-sulfoxide reductase (METSOXR2), EC 1.8.4.14
   metsox-R-L + Reduced thioredoxin -> H2O + Oxidized thioredoxin + met-L  (cytosol)

14. Methionine synthase (METS), EC 2.1.1.13
   5-Methyltetrahydrofolate + hcys-L -> H+ + 5,6,7,8-Tetrahydrofolate + met-L  (cytosol)